One subsystem of azospira_genomic (mishakula-group/community_sampling), a genome-scale metabolic model of an organism or community that the file does not name: 5 reactions and 3 genes.
The model file names no subsystems; reactions are grouped by the subsystem or pathway that their identifiers have in BiGG, VMH, KEGG or MetaCyc, so a group may be only a fragment of its pathway.

1. ATP:nicotinamide-nucleotide adenylyltransferase, EC 2.7.7.18
   ATP0 [oryzae_c] + Nicotinamide ribonucleotide0 [oryzae_c] + 0.01 oryzae_ANNAT_oryzae_c upper bound [fraction_reaction] ⇌ PPi0 [oryzae_c] + NAD0 [oryzae_c] + 0.01 oryzae_ANNAT_oryzae_c lower bound [fraction_reaction]
   Genes: oryzae_NC_016616_1_459186_458557
   KEGG R00137; MetaNetX MNXR95841

2. ATP:nicotinamide-nucleotide adenylyltransferase, EC 2.7.7.18
   ATP0 [oryzae_c] + Nicotinate ribonucleotide0 [oryzae_c] + 0.01 oryzae_NNATm_oryzae_c upper bound [fraction_reaction] ⇌ PPi0 [oryzae_c] + Deamido-NAD0 [oryzae_c] + 0.01 oryzae_NNATm_oryzae_c lower bound [fraction_reaction]
   Genes: oryzae_NC_016616_1_459186_458557
   KEGG R03005; MetaNetX MNXR101978

3. deamido-NAD+:ammonia ligase (AMP-forming), EC 6.3.5.1
   NH30 [oryzae_c] + ATP0 [oryzae_c] + Deamido-NAD0 [oryzae_c] + 0.01 oryzae_NADS1_oryzae_c upper bound [fraction_reaction] → PPi0 [oryzae_c] + 2 H+0 [oryzae_c] + NAD0 [oryzae_c] + AMP0 [oryzae_c]
   Genes: oryzae_NC_016616_1_1773157_1774746
   KEGG R00189; MetaNetX MNXR101897

4. Nicotinate-nucleotide:pyrophosphate phosphoribosyltransferase (carboxylating), EC 2.4.2.19
   H+0 [oryzae_c] + PRPP0 [oryzae_c] + Quinolinate0 [oryzae_c] + 0.01 oryzae_NNDPR_oryzae_c lower bound [fraction_reaction] → PPi0 [oryzae_c] + CO20 [oryzae_c] + Nicotinate ribonucleotide0 [oryzae_c]
   Genes: oryzae_NC_016616_1_3104599_3105453
   KEGG R03348; MetaNetX MNXR101980

5. Deamido-NAD+:L-glutamine amido-ligase (AMP-forming), EC 6.3.5.1
   H2O0 [oryzae_c] + ATP0 [oryzae_c] + L-Glutamine0 [oryzae_c] + Deamido-NAD0 [oryzae_c] + 0.01 oryzae_DNGALh_oryzae_c upper bound [fraction_reaction] → PPi0 [oryzae_c] + 2 H+0 [oryzae_c] + NAD0 [oryzae_c] + L-Glutamate0 [oryzae_c] + AMP0 [oryzae_c]
   Genes: oryzae_NC_016616_1_1773157_1774746
   KEGG R00257; MetaNetX MNXR97678

Subsystem: NAD biosynthesis from 2-amino-3-carboxymuconate semialdehyde